One subsystem of KBase model GCF_000199675.1, a genome-scale metabolic model of Anaerolinea thermophila UNI-1: 20 reactions and 27 genes.
The model file names no subsystems; reactions are grouped by the subsystem or pathway that their identifiers have in BiGG, VMH, KEGG or MetaCyc, so a group may be only a fragment of its pathway.

1. ATP:L-aspartate 4-phosphotransferase, EC 2.7.2.4
   ATP + L-Aspartate <-> ADP + 4-Phospho-L-aspartate  (cytosol)
   Genes: ANT_RS05385
   KEGG R00480

2. L-Aspartate-4-semialdehyde:NADP+ oxidoreductase (phosphorylating), EC 1.2.1.11
   NADPH + H+ + 4-Phospho-L-aspartate -> NADP + Phosphate + L-Aspartate4-semialdehyde  (cytosol)
   Genes: ANT_RS05380
   KEGG R02291

3. L-Homoserine:NAD+ oxidoreductase, EC 1.1.1.3
   NAD + L-Homoserine <-> NADH + H+ + L-Aspartate4-semialdehyde  (cytosol)
   Genes: ANT_RS13725
   KEGG R01773

4. L-Homoserine:NADP+ oxidoreductase, EC 1.1.1.3
   NADP + L-Homoserine <-> NADPH + H+ + L-Aspartate4-semialdehyde  (cytosol)
   Genes: ANT_RS13725
   KEGG R01775

5. ATP:(R)-glycerate 3-phosphotransferase, EC 2.7.1.31
   ATP + Glycerate <-> ADP + H+ + 3-Phosphoglycerate  (cytosol)
   Genes: ANT_RS12575
   KEGG R01514

6. 3-Phospho-D-glycerate:NAD+ 2-oxidoreductase, EC 1.1.1.95
   NAD + 3-Phosphoglycerate <-> NADH + H+ + 3-Phosphonooxypyruvate  (cytosol)
   Genes: ANT_RS03425 and ANT_RS03245 and ANT_RS03490 and ANT_RS08515
   KEGG R01513

7. 3-Phosphoserine:2-oxoglutarate aminotransferase, EC 2.6.1.52
   2-Oxoglutarate + phosphoserine <-> L-Glutamate + 3-Phosphonooxypyruvate  (cytosol)
   Genes: ANT_RS15270
   KEGG R04173

8. ATP:L-homoserine O-phosphotransferase, EC 2.7.1.39
   ATP + L-Homoserine <-> ADP + H+ + O-Phospho-L-homoserine  (cytosol)
   Genes: ANT_RS02450
   KEGG R01771

9. O-phospho-L-homoserine phosphate-lyase (adding water;L-threonine-forming), EC 4.2.3.1, 4.2.99.2
   H2O + O-Phospho-L-homoserine -> Phosphate + L-Threonine  (cytosol)
   Genes: ANT_RS02320 and ANT_RS07785 and ANT_RS09950 and ANT_RS02445 and ANT_RS05900
   KEGG R01466

10. L-threonine ammonia-lyase (2-oxobutanoate-forming), EC 4.3.1.19
   L-Threonine -> NH3 + 2-Oxobutyrate  (cytosol)
   Genes: ANT_RS06680
   KEGG R00996

11. L-Threonine:NAD+ oxidoreductase, EC 1.1.1.103
   NAD + L-Threonine <-> NADH + H+ + L-2-Amino-acetoacetate  (cytosol)
   Genes: ANT_RS08295
   KEGG R01465

12. Acetyl-CoA:glycine C-acetyltransferase, EC 2.3.1.29
   Acetyl-CoA + Glycine <-> CoA + L-2-Amino-acetoacetate  (cytosol)
   Genes: ANT_RS15045
   KEGG R00371

13. L-threonine acetaldehyde-lyase (glycine-forming), EC 4.1.2.5
   L-Threonine <-> Glycine + Acetaldehyde  (cytosol)
   Genes: ANT_RS04900
   KEGG R00751

14. 5,10-Methylenetetrahydrofolate:glycine hydroxymethyltransferase, EC 2.1.2.1
   H2O + Glycine + 5-10-Methylenetetrahydrofolate <-> L-Serine + Tetrahydrofolate  (cytosol)
   Genes: ANT_RS16250
   KEGG R00945

15. L-serine ammonia-lyase, EC 4.2.1.13, 4.3.1.17, 4.3.1.19
   L-Serine -> NH3 + Pyruvate  (cytosol)
   Genes: ANT_RS08200
   KEGG R00220

16. L-serine hydro-lyase [adding 1-C-(indol-3-yl)glycerol 3-phosphate; L-tryptophan and glyceraldehyde-3-phosphate-forming], EC 4.2.1.20
   L-Serine + Indoleglycerol phosphate -> H2O + L-Tryptophan + Glyceraldehyde3-phosphate  (cytosol)
   Genes: ANT_RS02930 and ANT_RS02935
   KEGG R02722

17. S-aminomethyldihydrolipoylprotein:(6S)-tetrahydrofolate aminomethyltransferase (ammonia-forming), EC 2.1.2.10
   Tetrahydrofolate + S-Aminomethyldihydrolipoylprotein -> NH3 + 5-10-Methylenetetrahydrofolate + Dihydrolipolprotein  (cytosol)
   Genes: ANT_RS08415
   KEGG R04125

18. dihydrolipoylprotein:NAD+ oxidoreductase, EC 1.8.1.4
   NAD + Dihydrolipolprotein <-> NADH + H+ + Lipoylprotein  (cytosol)
   Genes: ANT_RS00025 or ANT_RS08415 or (ANT_RS08425 and ANT_RS08420 and ANT_RS08415)
   KEGG R03815

19. glycine:lipoylprotein oxidoreductase (decarboxylating and acceptor-aminomethylating), EC 1.4.4.2
   Glycine + H+ + Lipoylprotein -> CO2 + S-Aminomethyldihydrolipoylprotein  (cytosol)
   Genes: ANT_RS08425 or ANT_RS08420
   KEGG R03425

20. Succinyl-CoA:glycine C-succinyl-transferase(decarboxylating), EC 2.3.1.37
   Glycine + H+ + Succinyl-CoA -> CoA + CO2 + 5-Aminolevulinate  (cytosol)
   KEGG R00830

Genes: ANT_RS08200, ANT_RS00025, ANT_RS08415, ANT_RS08425, ANT_RS08420, ANT_RS05385, ANT_RS12575, ANT_RS16250, ANT_RS13725, ANT_RS05380, ANT_RS06680, ANT_RS02450, ANT_RS02320, ANT_RS07785, ANT_RS09950, ANT_RS02445, ANT_RS05900, ANT_RS03425, ANT_RS03245, ANT_RS03490, ANT_RS08515, ANT_RS08295, ANT_RS04900, ANT_RS02930, ANT_RS02935, ANT_RS15045, ANT_RS15270

Subsystem: Glycine, serine and threonine metabolism